Fatty acid elongation in Bacillus megaterium WSH-002
Subsystem of Path2Models BMID000000142083, a genome-scale metabolic model of Bacillus megaterium WSH-002. It holds 14 reactions and 9 genes.
The model assigns no subsystems; reactions are grouped by the KEGG pathway of their KEGG reaction, so a group may be only a fragment of its pathway. Arrows are two-way because the pipeline did not curate directions.

- CoA + 3-oxohexanoyl-CoA <=> acetyl-CoA(4-) + butanoyl-CoA in the intracellular. butanoyl-CoA:acetyl-CoA C-butanoyltransferase (EC 2.3.1.155, 2.3.1.16, 2.3.1.9), encoded by BMWSH_0096 or BMWSH_0825 or BMWSH_2711 or BMWSH_2863. KEGG R01177.
- H(+) + NADH(2-) + 3-oxohexanoyl-CoA <=> (S)-3-hydroxyhexanoyl-CoA + NAD(+) in the intracellular. (S)-hydroxyhexanoyl-CoA:NAD+ oxidoreductase (EC 1.1.1.211, 1.1.1.35), encoded by BMWSH_0267. KEGG R04748.
- H2O + trans-hex-2-enoyl-CoA <=> (S)-3-hydroxyhexanoyl-CoA in the intracellular. (S)-Hydroxyhexanoyl-CoA hydro-lyase (EC 4.2.1.-, 4.2.1.17, 4.2.1.74), encoded by BMWSH_0519. KEGG R04749.
- H(+) + NADH(2-) + 3-oxooctanoyl-CoA <=> (S)-3-hydroxyoctanoyl-CoA + NAD(+) in the intracellular. (S)-hydroxyoctanoyl-CoA:NAD+ oxidoreductase (EC 1.1.1.211, 1.1.1.35), encoded by BMWSH_0267. KEGG R04745.
- H2O + trans-oct-2-enoyl-CoA <=> (S)-3-hydroxyoctanoyl-CoA in the intracellular. (S)-Hydroxyoctanoyl-CoA hydro-lyase (EC 4.2.1.17, 4.2.1.74), encoded by BMWSH_0519. KEGG R04746.
- H(+) + NADH(2-) + 3-oxodecanoyl-CoA <=> (S)-3-hydroxydecanoyl-CoA + NAD(+) in the intracellular. (S)-hydroxydecanoyl-CoA:NAD+ oxidoreductase (EC 1.1.1.211, 1.1.1.35), encoded by BMWSH_0267. KEGG R04743.
- H2O + trans-dec-2-enoyl-CoA <=> (S)-3-hydroxydecanoyl-CoA in the intracellular. (S)-Hydroxydecanoyl-CoA hydro-lyase (EC 4.2.1.17, 4.2.1.74), encoded by BMWSH_0519. KEGG R04744.
- H(+) + NADH(2-) + 3-oxolauroyl-CoA <=> (S)-3-hydroxylauroyl-CoA + NAD(+) in the intracellular. (S)-3-hydroxydodecanoyl-CoA:NAD+ oxidoreductase (EC 1.1.1.211, 1.1.1.35), encoded by BMWSH_0267. KEGG R04741.
- H2O + trans-dodec-2-enoyl-CoA(4-) <=> (S)-3-hydroxylauroyl-CoA in the intracellular. (S)-3-Hydroxydodecanoyl-CoA hydro-lyase (EC 4.2.1.17, 4.2.1.74), encoded by BMWSH_0519. KEGG R04170.
- H(+) + NADH(2-) + 3-oxotetradecanoyl-CoA <=> (S)-3-hydroxytetradecanoyl-CoA + NAD(+) in the intracellular. (S)-3-Hydroxytetradecanoyl-CoA:NAD+ oxidoreductase (EC 1.1.1.211, 1.1.1.35), encoded by BMWSH_0267. KEGG R04739.
- H2O + trans-tetradec-2-enoyl-CoA <=> (S)-3-hydroxytetradecanoyl-CoA in the intracellular. (S)-3-Hydroxytetradecanoyl-CoA hydro-lyase (EC 4.2.1.17, 4.2.1.74), encoded by BMWSH_0519. KEGG R04740.
- H(+) + NADH(2-) + 3-oxopalmitoyl-CoA(4-) <=> NAD(+) + (S)-3-hydroxypalmitoyl-CoA in the intracellular. (S)-3-Hydroxyhexadecanoyl-CoA:NAD+ oxidoreductase (EC 1.1.1.211, 1.1.1.35), encoded by BMWSH_0267. KEGG R04737.
- H2O + (E)-hexadec-2-enoyl-CoA <=> (S)-3-hydroxypalmitoyl-CoA in the intracellular. (S)-3-Hydroxyhexadecanoyl-CoA hydro-lyase (EC 4.2.1.17, 4.2.1.74), encoded by BMWSH_0519. KEGG R04738.
- H2O + palmitoyl-CoA <=> H(+) + palmitate + CoA in the intracellular. Palmitoyl-CoA hydrolase (EC 3.1.2.2, 3.1.2.22), encoded by BMWSH_0517 or BMWSH_2879 or BMWSH_4628. KEGG R01274.

Genes: BMWSH_0096, BMWSH_0825, BMWSH_2711, BMWSH_2863, BMWSH_0267, BMWSH_0519, BMWSH_0517, BMWSH_2879, BMWSH_4628